Aminoacyl-tRNA biosynthesis - Aggregatibacter aphrophilus NJ8700
KEGG pathway aap00970
Organism: Aggregatibacter aphrophilus NJ8700 (Prokaryotes > Bacteria > other Gammaproteobacteria > Aggregatibacter)
The steps and any description are KEGG's general ones. This genome's genes are matched to them by orthology.
Class: Genetic Information Processing > Translation

Reactions:
- L-Tyrosine => L-Tyrosyl-tRNA(Tyr). ATP + L-Tyrosine + tRNA(Tyr) <=> AMP + Diphosphate + L-Tyrosyl-tRNA(Tyr) (R02918, EC 6.1.1.1). Catalysed by tyrosyl-tRNA synthetase: NT05HA_0976.
- L-Alanine => L-Alanyl-tRNA. ATP + L-Alanine + tRNA(Ala) <=> AMP + Diphosphate + L-Alanyl-tRNA (R03038, EC 6.1.1.7). Catalysed by alanyl-tRNA synthetase: NT05HA_1789.
- L-Arginine => L-Arginyl-tRNA(Arg). ATP + L-Arginine + tRNA(Arg) <=> AMP + Diphosphate + L-Arginyl-tRNA(Arg) (R03646, EC 6.1.1.19). Catalysed by arginyl-tRNA synthetase: NT05HA_1010.
- L-Asparagine => L-Asparaginyl-tRNA(Asn). ATP + L-Asparagine + tRNA(Asn) <=> AMP + Diphosphate + L-Asparaginyl-tRNA(Asn) (R03648, EC 6.1.1.22). Catalysed by asparaginyl-tRNA synthetase: NT05HA_0842.
- L-Cysteine => L-Cysteinyl-tRNA(Cys). ATP + L-Cysteine + tRNA(Cys) <=> AMP + Diphosphate + L-Cysteinyl-tRNA(Cys) (R03650, EC 6.1.1.16). Catalysed by cysteinyl-tRNA synthetase: NT05HA_1489.
- L-Glutamine => Glutaminyl-tRNA. ATP + L-Glutamine + tRNA(Gln) <=> AMP + Diphosphate + Glutaminyl-tRNA (R03652, EC 6.1.1.18). Catalysed by glutaminyl-tRNA synthetase: NT05HA_0746.
- Glycine => Glycyl-tRNA(Gly). ATP + Glycine + tRNA(Gly) <=> AMP + Diphosphate + Glycyl-tRNA(Gly) (R03654, EC 6.1.1.14). Catalysed by glycyl-tRNA synthetase alpha chain: NT05HA_2066; glycyl-tRNA synthetase beta chain: NT05HA_2072.
- L-Histidine => L-Histidyl-tRNA(His). ATP + L-Histidine + tRNA(His) <=> AMP + Diphosphate + L-Histidyl-tRNA(His) (R03655, EC 6.1.1.21). Catalysed by histidyl-tRNA synthetase: NT05HA_0011.
- L-Isoleucine => L-Isoleucyl-tRNA(Ile). ATP + L-Isoleucine + tRNA(Ile) <=> AMP + Diphosphate + L-Isoleucyl-tRNA(Ile) (R03656, EC 6.1.1.5). Catalysed by isoleucyl-tRNA synthetase: NT05HA_2346.
- L-Leucine => L-Leucyl-tRNA. ATP + L-Leucine + tRNA(Leu) <=> AMP + Diphosphate + L-Leucyl-tRNA (R03657, EC 6.1.1.4). Catalysed by leucyl-tRNA synthetase: NT05HA_2199.
- L-Lysine => L-Lysyl-tRNA. ATP + L-Lysine + tRNA(Lys) <=> AMP + Diphosphate + L-Lysyl-tRNA (R03658, EC 6.1.1.6). Catalysed by lysyl-tRNA synthetase, class II: NT05HA_1183.
- L-Methionine => L-Methionyl-tRNA. ATP + L-Methionine + tRNA(Met) <=> AMP + Diphosphate + L-Methionyl-tRNA (R03659, EC 6.1.1.10). Catalysed by methionyl-tRNA synthetase: NT05HA_1208.
- L-Methionyl-tRNA + 10-Formyltetrahydrofolate <=> Tetrahydrofolate + N-Formylmethionyl-tRNA (R03940, EC 2.1.2.9). Catalysed by methionyl-tRNA formyltransferase: NT05HA_2137.
- L-Phenylalanine => L-Phenylalanyl-tRNA(Phe). ATP + L-Phenylalanine + tRNA(Phe) <=> AMP + Diphosphate + L-Phenylalanyl-tRNA(Phe) (R03660, EC 6.1.1.20). Catalysed by phenylalanyl-tRNA synthetase alpha chain: NT05HA_0800; phenylalanyl-tRNA synthetase beta chain: NT05HA_0799.
- L-Proline => L-Prolyl-tRNA(Pro). ATP + L-Proline + tRNA(Pro) <=> AMP + Diphosphate + L-Prolyl-tRNA(Pro) (R03661, EC 6.1.1.15). Catalysed by prolyl-tRNA synthetase: NT05HA_1971.
- L-Serine => L-Seryl-tRNA(Ser). ATP + L-Serine + tRNA(Ser) <=> AMP + Diphosphate + L-Seryl-tRNA(Ser) (R03662, EC 6.1.1.11). Catalysed by seryl-tRNA synthetase: NT05HA_0326.
- L-Threonine => L-Threonyl-tRNA(Thr). ATP + L-Threonine + tRNA(Thr) <=> AMP + Diphosphate + L-Threonyl-tRNA(Thr) (R03663, EC 6.1.1.3). Catalysed by threonyl-tRNA synthetase: NT05HA_0719.
- L-Tryptophan => L-Tryptophanyl-tRNA(Trp). ATP + L-Tryptophan + tRNA(Trp) <=> AMP + Diphosphate + L-Tryptophanyl-tRNA(Trp) (R03664, EC 6.1.1.2). Catalysed by tryptophanyl-tRNA synthetase: NT05HA_1947.
- L-Valine => L-Valyl-tRNA(Val). ATP + L-Valine + tRNA(Val) <=> AMP + Diphosphate + L-Valyl-tRNA(Val) (R03665, EC 6.1.1.9). Catalysed by valyl-tRNA synthetase: NT05HA_1229.
- L-Aspartate => L-Aspartyl-tRNA(Asp). tRNA(Asp) + L-Aspartate + ATP <=> L-Aspartyl-tRNA(Asp) + Diphosphate + AMP (R05577, EC 6.1.1.12). Catalysed by aspartyl-tRNA synthetase: NT05HA_1360.
- L-Glutamate => L-Glutamyl-tRNA(Glu). tRNA(Glu) + L-Glutamate + ATP <=> L-Glutamyl-tRNA(Glu) + Diphosphate + AMP (R05578, EC 6.1.1.17). Catalysed by glutamyl-tRNA synthetase: NT05HA_0077.
- L-Serine => L-Seryl-tRNA(Sec). ATP + L-Serine + tRNA(Sec) <=> AMP + Diphosphate + L-Seryl-tRNA(Sec) (R08218, EC 6.1.1.11). Catalysed by seryl-tRNA synthetase: NT05HA_0326.
- L-Seryl-tRNA(Sec) => L-Selenocysteinyl-tRNA(Sec). L-Seryl-tRNA(Sec) + Selenophosphoric acid <=> L-Selenocysteinyl-tRNA(Sec) + Orthophosphate (R08219, EC 2.9.1.1). Catalysed by L-seryl-tRNA(Ser) seleniumtransferase: NT05HA_1972.

Other genes on the map:
- NT05HA_0078: tRNA-Ala [K14218]
- NT05HA_0443: tRNA-Ala [K14218]
- NT05HA_1934: tRNA-Ala [K14218]
- NT05HA_1419: tRNA-Ala [K14218]
- NT05HA_0590: tRNA-Ala [K14218]
- NT05HA_1748: tRNA-Ala [K14218]
- NT05HA_2133: tRNA-Ala [K14218]
- NT05HA_1691: tRNA-Arg [K14219]
- NT05HA_0586: tRNA-Arg [K14219]
- NT05HA_1908: tRNA-Arg [K14219]
- NT05HA_1909: tRNA-Arg [K14219]
- NT05HA_1212: tRNA-Asn [K14220]
- NT05HA_1621: tRNA-Asn [K14220]
- NT05HA_0242: tRNA-Asp [K14221]
- NT05HA_1746: tRNA-Asp [K14221]
- NT05HA_1402: tRNA-Cys [K14222]
- NT05HA_0412: tRNA-Gln [K14223]
- NT05HA_0413: tRNA-Gln [K14223]
- NT05HA_2038: tRNA-Gly [K14225]
- NT05HA_1401: tRNA-Gly [K14225]
- NT05HA_0614: tRNA-Gly [K14225]
- NT05HA_0587: tRNA-His [K14226]
- NT05HA_0442: tRNA-Ile [K14227]
- NT05HA_1749: tRNA-Ile [K14227]
- NT05HA_1935: tRNA-Ile [K14227]
- NT05HA_2132: tRNA-Ile [K14227]
- NT05HA_0589: tRNA-Ile [K14227]
- NT05HA_1420: tRNA-Ile [K14227]
- NT05HA_0411: tRNA-Leu [K14228]
- NT05HA_1286: tRNA-Leu [K14228]
- NT05HA_1134: tRNA-Leu [K14228]
- NT05HA_1018: tRNA-Leu [K14228]
- NT05HA_1403: tRNA-Leu [K14228]
- NT05HA_1019: tRNA-Lys [K14229]
- NT05HA_1340: tRNA-Lys [K14229]
- NT05HA_1052: tRNA-Lys [K14229]
- NT05HA_1341: tRNA-Lys [K14229]
- NT05HA_1339: tRNA-Lys [K14229]
- NT05HA_2323: tRNA-Met [K14230]
- NT05HA_0410: tRNA-Met [K14230]
- NT05HA_0986: tRNA-Met [K14230]
- NT05HA_1410: tRNA-Met [K14230]
- NT05HA_1622: tRNA-Phe [K14231]
- NT05HA_0588: tRNA-Pro [K14232]
- NT05HA_1690: tRNA-Pro [K14232]
- NT05HA_1907: tRNA-Ser [K14233]
- NT05HA_1395: tRNA-Ser [K14233]
- NT05HA_0019: tRNA-Ser [K14233]
- NT05HA_2039: tRNA-Thr [K14234]
- NT05HA_2036: tRNA-Thr [K14234]
- NT05HA_1745: tRNA-Trp [K14235]
- NT05HA_2037: tRNA-Tyr [K14236]
- NT05HA_0074: tRNA-Val [K14237]
- NT05HA_0075: tRNA-Val [K14237]
- NT05HA_0076: tRNA-Val [K14237]
- NT05HA_0870: tRNA-Val [K14237]
- NT05HA_1961: tRNA-Sec [K14238]
